One subsystem of AGORA2 Pseudomonas aeruginosa PADK2 CF510, a genome-scale metabolic model of Pseudomonas aeruginosa PADK2 CF510, version 2.01: 55 reactions and 99 genes.
Reactions are grouped by the subsystem they have in other AGORA2 strains.

- 2-methylbutanoyl-CoA(4-) + dihydrolipoamide <=> S-(2-Methylbutanoyl)-dihydrolipoamide + Coenzyme A in the cytoplasm. (S)-2-methylbutanoyl-CoA:enzyme N6-(dihydrolipoyl)lysine S-(2-methylbutanoyl)transferase (EC 2.3.1.168), encoded by CF510_RS54125 or CF510_RS50655.
- dihydrolipoamide + Isovaleryl-CoA <=> S-(2-Methylbutanoyl)-dihydrolipoamide + Coenzyme A in the cytoplasm. 3-methylbutanoyl-CoA:enzyme N6-(dihydrolipoyl)lysine (EC 2.3.1.168), encoded by CF510_RS54125 or CF510_RS50655.
- 2-Methyl-1-hydroxybutyl-TPP + lipoamide <=> S-(2-Methylbutanoyl)-dihydrolipoamide + Thiamine diphosphate in the cytoplasm. LPAMMBT2 (EC 1.2.4.4), encoded by (CF510_RS46665 or CF510_RS50650) and (CF510_RS50645 or CF510_RS46670).
- 3-methyl-2-oxobutanoate + proton + Thiamine diphosphate => 2-Methyl-1-hydroxypropyl-TPP + Carbon dioxide in the cytoplasm. Branched-chain alpha-keto acid dehydrogenase, E1 component, beta subunit (EC 1.2.4.4), encoded by (CF510_RS50650 or CF510_RS46665) and (CF510_RS46670 or CF510_RS50645).
- 2-Methyl-1-hydroxypropyl-TPP + lipoamide <=> S-(2-Methylpropanoyl)-dihydrolipoamide + Thiamine diphosphate in the cytoplasm. LPAMMPT (EC 1.2.4.4), encoded by (CF510_RS50645 or CF510_RS46670) and (CF510_RS46665 or CF510_RS50650).
- dihydrolipoamide + isobutyryl-CoA(4-) <=> S-(2-Methylpropanoyl)-dihydrolipoamide + Coenzyme A in the cytoplasm. 2-methylpropanoyl-coa[c]:enzyme N6-(dihydrolipoyl)lysine (EC 2.3.1.168), encoded by CF510_RS54125 or CF510_RS50655.
- 3-methyl-2-oxopentanoate + proton + Thiamine diphosphate => 2-Methyl-1-hydroxybutyl-TPP + Carbon dioxide in the cytoplasm. 3 methyl 2 oxopentanoate decarboxylase (EC 1.2.4.4), encoded by (CF510_RS46670 or CF510_RS50645) and (CF510_RS46665 or CF510_RS50650).
- 4-methyl-2-oxopentanoate + proton + Thiamine diphosphate => 3-Methyl-1-hydroxybutyl-TPP + Carbon dioxide in the cytoplasm. 4-methyl-2-oxopentanoate decarboxylase (EC 1.2.4.4), encoded by (CF510_RS46665 or CF510_RS50650) and (CF510_RS50645 or CF510_RS46670).
- 3-Methyl-1-hydroxybutyl-TPP + lipoamide <=> S-(3-Methylbutanoyl)-dihydrolipoamide + Thiamine diphosphate in the cytoplasm. LPAMMBT (EC 1.2.4.4), encoded by (CF510_RS46670 or CF510_RS50645) and (CF510_RS46665 or CF510_RS50650).
- 2-Oxobutanoate + Hydroxy ethyl Thiamin diphosphate <=> (S)-2-Aceto-2-hydroxybutanoate + Thiamine diphosphate in the cytoplasm. (S)-2-Aceto-2-hydroxybutanoate pyruvate-lyase (carboxylating) (EC 2.2.1.6), encoded by 1134459.3.109_7.peg or 1134459.3.110_6.peg.
- (S)-2-Aceto-2-hydroxybutanoate <=> (R)-3-Hydroxy-3-methyl-2-oxopentanoate in the cytoplasm. (S)-2-Aceto-2-hydroxybutanoate isomerase (EC 1.1.1.86, 5.4.99.3), encoded by WP_003095066.1 or CF510_RS33670 or CF510_RS33670 or WP_003095066.1.
- (R)-2,3-Dihydroxy-3-methylpentanoate + Nicotinamide adenine dinucleotide phosphate <=> (R)-3-Hydroxy-3-methyl-2-oxopentanoate + proton + Nicotinamide adenine dinucleotide phosphate - reduced in the cytoplasm. (R)-2,3-Dihydroxy-3-methylpentanoate:NADP+ oxidoreductase (EC 1.1.1.86), encoded by WP_003095066.1 or CF510_RS33670 or CF510_RS33670 or WP_003095066.1.
- (S)-2-Aceto-2-hydroxybutanoate + proton + Nicotinamide adenine dinucleotide phosphate - reduced <=> (R)-2,3-Dihydroxy-3-methylpentanoate + Nicotinamide adenine dinucleotide phosphate in the cytoplasm. ketol-acid reductoisomerase (2-Acetolactate) (EC 1.1.1.86), encoded by 1134459.3.108.peg.
- (R)-2,3-Dihydroxy-3-methylpentanoate => 3-methyl-2-oxopentanoate + Water in the cytoplasm. Dihydroxy-acid dehydratase (2,3-dihydroxy-3-methylpentanoate) (EC 4.2.1.9), encoded by 1134459.3.4514.peg.
- 2-Oxoglutarate + L-isoleucine <=> 3-methyl-2-oxopentanoate + L-glutamate in the cytoplasm. Isoleucine Transaminase (EC 2.6.1.42), encoded by 1134459.3.391_18.peg.
- 2-Oxoglutarate + L-leucine <=> 4-methyl-2-oxopentanoate + L-glutamate in the cytoplasm. Leucine Transaminase (EC 2.6.1.42, 2.6.1.6, 2.6.1.67), encoded by 1134459.3.391_18.peg.
- 4-methyl-2-oxopentanoate + Coenzyme A + Nicotinamide adenine dinucleotide <=> Carbon dioxide + Isovaleryl-CoA + Nicotinamide adenine dinucleotide - reduced in the cytoplasm. 2-oxoisovalerate dehydrogenase (acylating; 4-methyl-2-oxopentaoate) (EC 1.2.1.25), no gene assigned.
- Flavin adenine dinucleotide oxidized + Isovaleryl-CoA <=> 3-methylbut-2-enoyl-CoA(4-) + Flavin adenine dinucleotide reduced in the cytoplasm. 3-Methylbutanoyl-CoA:(acceptor) 2,3-oxidoreductase (EC 1.3.8.4), encoded by WP_003117495.1 or WP_003100385.1 or CF510_RS63195 or CF510_RS46690.
- 3-methylbut-2-enoyl-CoA(4-) + ATP + Bicarbonate <=> trans-3-methylglutaconyl-CoA(5-) + ADP + proton + hydrogenphosphate in the cytoplasm. Methylcrotonyl-CoA carboxylase (EC 6.4.1.4), encoded by unknown gene and CF510_RS63200.
- Hydroxymethylglutaryl-CoA <=> trans-3-methylglutaconyl-CoA(5-) + Water in the cytoplasm. (S)-3-Hydroxy-3-methylglutaryl-CoA hydro-lyase (EC 4.2.1.18), encoded by CF510_RS63205 or CF510_RS63205.
- 2-Oxoglutarate + L-valine <=> 3-methyl-2-oxobutanoate + L-glutamate in the cytoplasm. Valine Transaminase (EC 2.6.1.42, 2.6.1.6), encoded by 1134459.3.391_18.peg.
- 3-Carboxy-3-hydroxy-4-methylpentanoate + Coenzyme A + proton <=> 3-methyl-2-oxobutanoate + Acetyl-CoA + Water in the cytoplasm. 3-methyl-2-oxobutanoate synthase (EC 2.3.3.13, 4.1.3.12), encoded by 1134459.3.1039.peg or 1134459.3.5853.peg or 1134459.3.5854.peg.
- 3-methyl-2-oxobutanoate + Coenzyme A + Nicotinamide adenine dinucleotide => Carbon dioxide + isobutyryl-CoA(4-) + Nicotinamide adenine dinucleotide - reduced in the cytoplasm. 2-oxoisovalerate dehydrogenase (acylating; 3-methyl-2-oxobutanoate) (EC 1.2.1.25), no gene assigned.
- 2 isobutyryl-CoA(4-) + O2 => 2 2-Methylprop-2-enoyl-CoA + 2 Water in the cytoplasm. acyl-CoA dehydrogenase (Isobutiryl-CoA) (EC 1.3.8.1), encoded by CF510_RS35195 or WP_003114543.1 or CF510_RS36210 or CF510_RS53280 or CF510_RS43325.
- Flavin adenine dinucleotide oxidized + isobutyryl-CoA(4-) <=> 2-Methylprop-2-enoyl-CoA + Flavin adenine dinucleotide reduced in the cytoplasm. 2-Methylpropanoyl-coa[c]:(acceptor) 2,3-oxidoreductase (EC 1.3.8.1, 1.3.8.7, 1.3.99.12), encoded by CF510_RS40070 or CF510_RS35125 or CF510_RS35120 or CF510_RS38000 or CF510_RS44640 or CF510_RS44630 or CF510_RS45760.
- Pyruvate + L-valine <=> 3-methyl-2-oxobutanoate + L-alanine in the cytoplasm. Valine-pyruvate aminotransferase, reversible (EC 2.6.1.66), encoded by 1134459.3.136.peg.
- proton + Pyruvate + Thiamine diphosphate => Carbon dioxide + Hydroxy ethyl Thiamin diphosphate in the cytoplasm. pyruvatethiamin diphosphate acetaldehydetransferase (EC 2.2.1.6), encoded by ((WP_003095069.1 or CF510_RS33675) and CF510_RS33680) or CF510_RS35020 or WP_003114556.1 or WP_003093568.1.
- (S)-2-Acetolactate + Thiamine diphosphate <=> Hydroxy ethyl Thiamin diphosphate + Pyruvate in the cytoplasm. 2-Acetolactate pyruvate-lyase (carboxylating) (EC 2.2.1.6), encoded by 1134459.3.109_7.peg or 1134459.3.110_6.peg.
- proton + 2 Pyruvate => (S)-2-Acetolactate + Carbon dioxide in the cytoplasm. acetolactate synthase (EC 2.2.1.6), encoded by WP_003093568.1.
- (S)-2-Acetolactate <=> 2-Oxo-3-hydroxyisovalerate in the cytoplasm. (S)-2-Acetolactate isomerase (EC 5.4.99.3, 1.1.1.86), encoded by 1134459.3.108.peg.
- (R)-2,3-Dihydroxy-3-methylbutanoate + Nicotinamide adenine dinucleotide phosphate <=> 2-Oxo-3-hydroxyisovalerate + proton + Nicotinamide adenine dinucleotide phosphate - reduced in the cytoplasm. ketol-acid reductoisomerase (2,3-dihydroxy-3-methylbutanoate) (EC 1.1.1.86), encoded by 1134459.3.108.peg.
- (R)-2,3-Dihydroxy-3-methylbutanoate + Nicotinamide adenine dinucleotide phosphate <=> (S)-2-Acetolactate + proton + Nicotinamide adenine dinucleotide phosphate - reduced in the cytoplasm. ketol-acid reductoisomerase (2,3-dihydroxy-3-methylbutanoate) (EC 1.1.1.86), encoded by 1134459.3.108.peg.
- S-Acetyldihydrolipoamide + Thiamine diphosphate => Hydroxy ethyl Thiamin diphosphate + lipoamide in the cytoplasm. Lipoamide synthase (EC 1.2.4.1), encoded by WP_003114556.1 or CF510_RS35020.
- 2-methylbutanoyl-CoA(4-) + Flavin adenine dinucleotide oxidized <=> 2-methylcrotonoyl-CoA(4-) + Flavin adenine dinucleotide reduced in the cytoplasm. (S)-2-methylbutanoyl-coa[c]:acceptor 2,3-oxidoreductase (EC 1.3.8.1, 1.3.8.7, 1.3.99.12), encoded by CF510_RS40070 or CF510_RS38000 or CF510_RS45760 or CF510_RS44640 or CF510_RS44630 or CF510_RS35125 or CF510_RS35120.
- (S)-3-Hydroxyisobutyryl-CoA + Water => 3-hydroxy-2-methylpropanoate + Coenzyme A + proton in the cytoplasm. 3-hydroxyisobutyryl-CoA hydrolase (EC 3.1.2.4), encoded by CF510_RS40080 or CF510_RS40080.
- 3-hydroxy-2-methylpropanoate + Nicotinamide adenine dinucleotide => 2-methyl-3-oxopropanoate + proton + Nicotinamide adenine dinucleotide - reduced in the cytoplasm. 3 hydroxyisobutyrate dehydrogenase (EC 1.1.1.31), encoded by WP_003117505.1 or CF510_RS40085 or WP_003104396.1 or CF510_RS49980 or WP_003113156.1 or CF510_RS43315 or CF510_RS46490 or WP_003117711.1 or CF510_RS52745 or WP_003118027.1 or WP_003117498.1 or CF510_RS58070 or WP_003116998.1 or CF510_RS56940 or CF510_RS40085 or WP_003113156.1 or CF510_RS49980 or WP_003104396.1 or WP_003117505.1.
- 2-methyl-3-oxopropanoate + Coenzyme A + Nicotinamide adenine dinucleotide => Carbon dioxide + Nicotinamide adenine dinucleotide - reduced + Propanoyl-CoA in the cytoplasm. methylmalonate-semialdehyde dehydrogenase (EC 1.2.1.27), encoded by CF510_RS49975 or CF510_RS40065 or CF510_RS46835.
- 3-hydroxy-2-methylpropanoate + Nicotinamide adenine dinucleotide => proton + (S)-Methylmalonate semialdehyde + Nicotinamide adenine dinucleotide - reduced in the cytoplasm. 3-hydroxyisobutyrate dehydrogenase (EC 1.1.1.31), no gene assigned.
- Coenzyme A + (S)-Methylmalonate semialdehyde + Nicotinamide adenine dinucleotide => Carbon dioxide + Nicotinamide adenine dinucleotide - reduced + Propanoyl-CoA in the cytoplasm. (S)-Methylmalonate semialdehyde:NAD+ oxidoreductase (CoA-propanoylating) (EC 1.2.1.27), no gene assigned.
- 2 2-methylbutanoyl-CoA(4-) + O2 => 2 2-methylcrotonoyl-CoA(4-) + 2 Water in the cytoplasm. (S)-2-methylbutanoyl-CoA:oxygen 2,3-oxidoreductase (EC 1.3.8.1), encoded by CF510_RS40825 or CF510_RS63195 or CF510_RS53750 or CF510_RS42560 or CF510_RS54495 or WP_003114543.1 or CF510_RS35195 or CF510_RS43325 or CF510_RS53280 or CF510_RS36210.
- L-2-aminoadipate(1-) + 3 ATP + L-cysteine + Water + L-valine <=> 3 AMP + delta(L-2-Aminoadipyl)-L-cysteinyl-D-valine + 3 proton + 3 Diphosphate in the cytoplasm. L-2-aminohexanedioate:L-cysteine:L-valine ligase (AMP-forming, valine-inverting), encoded by WP_003110019.1.
- L-leucine <=> (3R)-beta-Leucine in the cytoplasm. (2S)-alpha-Leucine 2,3-aminomutase, encoded by CF510_RS58975.
- (R)-2,3-Dihydroxy-3-methylbutanoate => 3-methyl-2-oxobutanoate + Water in the cytoplasm. dihydroxy-acid dehydratase (2,3-dihydroxy-3-methylbutanoate) (EC 4.2.1.9), encoded by 1134459.3.4514.peg.
- D-erythro-3-Methylmalate + Nicotinamide adenine dinucleotide => 2-Oxobutanoate + Carbon dioxide + Nicotinamide adenine dinucleotide - reduced in the cytoplasm. (2R,3S)-3-methylmalate:NAD+ oxidoreductase, encoded by 1134459.3.1221.peg.
- 3-Carboxy-2-hydroxy-4-methylpentanoate + Nicotinamide adenine dinucleotide <=> 3-Carboxy-4-methyl-2-oxopentanoate + proton + Nicotinamide adenine dinucleotide - reduced in the cytoplasm. 3-isopropylmalate dehydrogenase (EC 1.1.1.85), encoded by 1134459.3.1221.peg.
- 3-Carboxy-4-methyl-2-oxopentanoate + proton => 4-methyl-2-oxopentanoate + Carbon dioxide in the cytoplasm. 2-Oxo-4-methyl-3-carboxypentanoate decarboxylation (EC 1.1.1.85), no gene assigned.
- 3-Carboxy-2-hydroxy-4-methylpentanoate <=> 2-Isopropylmaleate + Water in the cytoplasm. 3-isopropylmalate dehydratase (EC 4.2.1.33), encoded by 1134459.3.1218_15.peg or 1134459.3.1219_16.peg.
- 2-Isopropylmaleate + Water <=> 3-Carboxy-3-hydroxy-4-methylpentanoate in the cytoplasm. 2-isopropylmalate hydratase (EC 4.2.1.33), encoded by 1134459.3.1218_15.peg or 1134459.3.1219_16.peg.
- Water + L-leucine + Nicotinamide adenine dinucleotide => 4-methyl-2-oxopentanoate + proton + Nicotinamide adenine dinucleotide - reduced + Ammonium in the cytoplasm. L-leucine:NAD+ oxidoreductase(deaminating) irreversible, encoded by CF510_RS50640 or WP_003091859.1.
- Water + L-isoleucine + Nicotinamide adenine dinucleotide => 3-methyl-2-oxopentanoate + proton + Nicotinamide adenine dinucleotide - reduced + Ammonium in the cytoplasm. ile-L[c]:nad[c]+ oxidoreductase(deaminating) irreversible, encoded by WP_003091859.1 or CF510_RS50640.
- 2-methylacetoacetyl-CoA(4-) + Coenzyme A => Acetyl-CoA + Propanoyl-CoA in the cytoplasm. 2-Methylacetyl-CoA thiolase (EC 2.3.1.16), encoded by CF510_RS57695 or CF510_RS48565 or CF510_RS60490 or CF510_RS34130 or WP_003113978.1 or CF510_RS52750 or CF510_RS50460 or CF510_RS43320 or CF510_RS58065.
- L-erythro-3-Methylmalyl-CoA <=> Water + proton + Mesaconyl-CoA in the cytoplasm. (2R,3S)-2-methylmalyl-CoA hydro-lyase (2-methylfumaryl-CoA-forming), encoded by WP_003117497.1 or WP_003087972.1 or WP_003114421.1 or WP_003117348.1 or WP_003116512.1 or WP_003091874.1 or CF510_RS35190 or CF510_RS58070 or WP_003101155.1 or CF510_RS35685 or WP_003087759.1 or CF510_RS50600 or CF510_RS47975 or WP_003086299.1 or CF510_RS41085 or WP_003117749.1 or WP_003114169.1 or WP_003116159.1 or CF510_RS56940.
- Coenzyme A + 3-oxopropanoate + Nicotinamide adenine dinucleotide => Acetyl-CoA + Carbon dioxide + Nicotinamide adenine dinucleotide - reduced in the cytoplasm. methylmalonate-semialdehyde dehydrogenase (malonic semialdehyde) (EC 1.2.1.27), encoded by CF510_RS46835 or CF510_RS49975 or CF510_RS40065.
- Acetoacetate + Succinyl-CoA => Acetoacetyl-CoA + Succinate in the cytoplasm. 3-oxoacid CoA-transferase (Succinyl-CoA: acetoacetate) (EC 2.8.3.5), no gene assigned.
- proton + L-valine <=> Carbon dioxide + Isobutylamine in the cytoplasm. L-Valine carboxy-lyase, encoded by WP_031655407.1 or CF510_RS33490 or WP_003087961.1.

Subsystem: Valine, leucine, and isoleucine metabolism